One subsystem of AGORA 1.03 Capnocytophaga sputigena ATCC 33612, a genome-scale metabolic model of Capnocytophaga sputigena ATCC 33612: 4 reactions and 3 genes.

1. Dimethylallyltranstransferase, EC 2.5.1.1
   Dimethylallyl diphosphate + Isopentenyl diphosphate => Geranyl diphosphate + Diphosphate  (cytosol)
   Genes: unknown gene and (g.2243.peg.2238 or g.2243.peg.2280) and (g.2243.peg.2238 or g.2243.peg.2280) and (g.2243.peg.2280 or g.2243.peg.2238)

2. Geranyltranstransferase, EC 2.5.1.10
   Geranyl diphosphate + Isopentenyl diphosphate => Farnesyl diphosphate + Diphosphate  (cytosol)
   Genes: ((g.2243.peg.2238 or g.2243.peg.2280) and (g.2243.peg.2238 or g.2243.peg.2280) and (g.2243.peg.2280 or g.2243.peg.2238) and unknown gene) or (g.2243.peg.2280 or g.2243.peg.2238)

3. Farnesyltranstransferase, EC 2.5.1.29
   Farnesyl diphosphate + Isopentenyl diphosphate => 2-trans,6-trans,10-trans-geranylgeranyl diphosphate(3-) + Diphosphate  (cytosol)
   Genes: g.2243.peg.2238 or g.2243.peg.2280

4. Farnesyltranstransferase (Trans, Trans, Cis-Geranylgeranyl Diphosphate-Generating), EC 2.5.1.-
   Farnesyl diphosphate + Isopentenyl diphosphate => Diphosphate + trans,trans,cis-Geranylgeranyl diphosphate  (cytosol)
   Genes: g.2243.peg.221

Genes: g.2243.peg.2238, g.2243.peg.2280, g.2243.peg.221

Subsystem: Cholesterol metabolism